AGORA2 Mycobacterium abscessus 4S 0726 RA: Nucleotide salvage pathway
Organism: Mycobacterium abscessus 4S 0726 RA
4 reactions and 4 genes.
Reactions are grouped by the subsystem they have in other AGORA2 strains.

1. Adenine Phosphoribosyltransferase, EC 2.4.2.7, 2.4.2.8
   Adenine + 5-Phospho-alpha-D-ribose 1-diphosphate → AMP + Diphosphate  (cytoplasm)
   Genes: HJ85_RS10835
   Rhea 16612; KEGG R00190; MetaNetX MNXR95482

2. Guanine Phosphoribosyltransferase, EC 2.4.2.22, 2.4.2.7, 2.4.2.8
   Guanine + 5-Phospho-alpha-D-ribose 1-diphosphate → GMP + Diphosphate  (cytoplasm)
   Genes: HJ85_RS21260
   Rhea 25427; KEGG R01229; MetaNetX MNXR100409

3. Hypoxanthine Phosphoribosyltransferase (Hypoxanthine), EC 2.4.2.8
   Hypoxanthine + 5-Phospho-alpha-D-ribose 1-diphosphate → IMP + Diphosphate  (cytoplasm)
   Genes: HJ85_RS21260
   Rhea 17976; KEGG R01132; MetaNetX MNXR100752

4. uracil phosphoribosyltransferase, EC 2.4.2.9
   5-Phospho-alpha-D-ribose 1-diphosphate + uracil → Diphosphate + UMP  (cytoplasm)
   Genes: HJ85_RS11055 and (HJ85_RS06725 or HJ85_RS11055)
   KEGG R00966; MetaNetX MNXR105142